Amino sugar and nucleotide sugar metabolism in uncultured Roseburia sp.
Subsystem of 512314.0 (lanl/friendlyNets), a genome-scale metabolic model of uncultured Roseburia sp.. It holds 7 reactions and 5 genes.
The model file names no subsystems; reactions are grouped by the subsystem or pathway that their identifiers have in BiGG, VMH, KEGG or MetaCyc, so a group may be only a fragment of its pathway.

reaction | equation | compartment | EC | gene rule | PMID
UDP-N-acetylmuramate:NADP+ oxidoreductase | NADP + UDP-MurNAc <=> UDP-N-acetylglucosamine enolpyruvate + NADPH + H+ | cytosol | 1.1.1.158, 1.3.1.98 | SCJ11144.1 | -
Acetyl-CoA:D-glucosamine-1-phosphate N-acetyltransferase | D-Glucosamine1-phosphate + Acetyl-CoA => N-Acetyl-D-glucosamine1-phosphate + CoA + H+ | cytosol | 2.3.1.157 | SCI17649.1 | -
UTP:N-acetyl-alpha-D-glucosamine-1-phosphate uridylyltransferase | UTP + N-Acetyl-D-glucosamine1-phosphate => PPi + UDP-N-acetylglucosamine | cytosol | 2.7.7.23 | SCI17649.1 | -
Phosphoenolpyruvate:UDP-N-acetyl-D-glucosamine 1-carboxyvinyl-transferase | UDP-N-acetylglucosamine + Phosphoenolpyruvate => Phosphate + UDP-N-acetylglucosamine enolpyruvate | cytosol | 2.5.1.7 | SCI94240.1 | -
UDP-N-acetyl-D-glucosamine 4-epimerase | UDP-N-acetylglucosamine => UDP-N-acetyl-D-galactosamine | cytosol | 5.1.3.2, 5.1.3.7 | - | -
UDP-N-acetyl-D-glucosamine 2-epimerase | UDP-N-acetylglucosamine => UDP-N-acetyl-D-mannosamine | cytosol | 5.1.3.14 | - | -
D-Glucosamine 1-phosphate 1,6-phosphomutase | D-Glucosamine1-phosphate <=> D-Glucosamine phosphate | cytosol | 5.4.2.10 | SCI93987.1 or SCI83944.1 | -